Pentose phosphate pathway in Helicobacter pylori oki898
Subsystem of 1382927.3 (emmamglass/Bacterial_Pathogens_GENRE_Database), a genome-scale metabolic model of Helicobacter pylori oki898. It holds 14 reactions and 14 genes.
The model file names no subsystems; reactions are grouped by the subsystem or pathway that their identifiers have in BiGG, VMH, KEGG or MetaCyc, so a group may be only a fragment of its pathway.
Gene identifiers with a prefix, such as hpyj:HPOKI898_06225, appear to be sequence matches in KEGG and can belong to other species.

- Ribose 1-phosphate ⇌ alpha-D-Ribose 5-phosphate in the cytosol. Phosphoglucomutase (EC 5.4.2.2, 5.4.2.7), encoded by hpyj:HPOKI898_06225 or hpyj:HPOKI898_06770 or stur:STURON_00823.
- D-Xylulose5-phosphate + alpha-D-Ribose 5-phosphate ⇌ Sedoheptulose7-phosphate + Glyceraldehyde3-phosphate in the cytosol. Transketolase (EC 2.2.1.1), encoded by hpyb:HPOKI102_02095.
- 2-Keto-3-deoxy-6-phosphogluconate ⇌ Pyruvate + Glyceraldehyde3-phosphate in the cytosol. 2-Dehydro-3-Deoxy-D-Gluconate-6-Phosphate D-Glyceraldehyde-3-Phosphate-Lyase (EC 4.1.2.-, 4.1.2.14), encoded by hpyb:HPOKI102_05770.
- D-Xylulose5-phosphate + D-Erythrose4-phosphate ⇌ 6-O-phosphonato-beta-D-fructofuranose + Glyceraldehyde3-phosphate in the cytosol. D-Fructose 6-phosphate:D-glyceraldehyde-3-phosphate glycolaldehyde transferase (EC 2.2.1.1), encoded by hpyb:HPOKI102_02095.
- deoxyribose-5-phosphate ⇌ Acetaldehyde + Glyceraldehyde3-phosphate in the cytosol. 2-Deoxy-D-Ribose-5-Phosphate Acetaldehyde-Lyase (D-Glyceraldehyde-3-Phosphate-Forming) (EC 4.1.2.4), encoded by tid:Thein_0176.
- Glyceraldehyde3-phosphate + Sedoheptulose7-phosphate ⇌ D-fructose-6-phosphate + D-Erythrose4-phosphate in the cytosol. Transaldolase (EC 2.2.1.2), encoded by hpyb:HPOKI102_07555.
- deoxyribose-1-phosphate ⇌ deoxyribose-5-phosphate in the cytosol. 2-Deoxy-D-ribose 1-phosphate 1,5-phosphomutase (EC 5.4.2.7), encoded by hpyj:HPOKI898_06225.
- NADP + beta-D-Glucose 6-phosphate ⇌ 6-phospho-D-glucono-1-5-lactone + NADPH + H+ in the cytosol. 6-phosphoglucose dehydrogenase (EC 1.1.1.49), encoded by hpyb:HPOKI102_05780.
- H2O + 6-phospho-D-glucono-1-5-lactone ⇌ H+ + 6-Phospho-D-gluconate in the cytosol. 6-Phosphogluconolactonase (EC 3.1.1.31), encoded by hpyj:HPOKI898_05795.
- 6-Phospho-D-gluconate → 2-Dehydro-3-deoxy-D-galactonate 6-phosphate + H2O in the cytosol. 6-Phospho-D-gluconate hydro-lyase(2-dehydro-3-deoxy-6-phospho-D-gluconate-forming) (EC 4.2.1.12), encoded by hpyj:HPOKI898_05785.
- NADP + 6-Phospho-D-gluconate ⇌ NADPH + CO2 + D-Ribulose5-phosphate in the cytosol. Phosphogluconate Dehydrogenase (Decarboxylating) (EC 1.1.1.351, 1.1.1.44), encoded by snu:SPNA45_01674.
- D-Ribulose5-phosphate ⇌ D-Xylulose5-phosphate in the cytosol. Erythrose-4-Phosphate Epimerase (EC 5.1.3.1), encoded by hpyb:HPOKI102_07850.
- ribose-5-phosphate ⇌ D-Ribulose5-phosphate in the cytosol. 5-phosphoribose isomerase (EC 5.3.1.6), encoded by hpyc:HPOKI112_04175.
- ribose-5-phosphate + ATP ⇌ AMP + H+ + PRPP in the cytosol. 5-phosphoribose pyrophosphorylase (EC 2.7.6.1), encoded by hpyb:HPOKI102_03345.